. (ModelSEED/MicrobiomeNotebooks): Fructose and mannose metabolism
Organism: Bilophila wadsworthia ATCC 49260
4 reactions and 5 genes.
The model file names no subsystems; reactions are grouped by the subsystem or pathway that their identifiers have in BiGG, VMH, KEGG or MetaCyc, so a group may be only a fragment of its pathway.

1. D-Fructose 1-phosphate D-glyceraldehyde-3-phosphate-lyase (rxn01870_c0), EC 4.1.2.13
   D-fructose-1-phosphate ⇌ Glycerone-phosphate + D-Glyceraldehyde  (cytosol)
   Genes: MLHPCA_01765 or MLHPCA_21255

2. D-Mannose 6-phosphate 1,6-phosphomutase (rxn01329_c0), EC 5.4.2.8
   D-mannose-6-phosphate ⇌ D-Mannose1-phosphate  (cytosol)
   Genes: MLHPCA_02755

3. GTP:alpha-D-mannose-1-phosphate guanylyltransferase (rxn00641_c0), EC 2.7.7.13
   GTP + D-Mannose1-phosphate → PPi + GDP-mannose  (cytosol)
   Genes: MLHPCA_04900 or MLHPCA_22105

4. GDP:D-mannose-1-phosphate guanylyltransferase (rxn00640_c0), EC 2.7.7.22
   GDP + D-Mannose1-phosphate → Phosphate + GDP-mannose  (cytosol)
   Genes: MLHPCA_04900 or MLHPCA_22105